# Riboflavin metabolism - Micavibrio aeruginosavorus EPB
KEGG pathway man00740
Organism: Micavibrio aeruginosavorus EPB (Prokaryotes > Bacteria > Bdellovibrionota > Micavibrio)
Derived from the reference map by orthology, which does not show that the pathway is active here.
Only part of this genome's gene assignments is listed here.
Class: Metabolism > Metabolism of cofactors and vitamins

Reactions
- Riboflavin => FMN. ATP + Riboflavin <=> ADP + FMN (R00549, EC 2.7.1.26). Catalysed by riboflavin kinase / FMN adenylyltransferase: A11S_2009.
- FMN => FAD. ATP + FMN <=> Diphosphate + FAD (R00161, EC 2.7.7.2). Catalysed by riboflavin kinase / FMN adenylyltransferase: A11S_2009.
